Cell wall biosynthesis in Neisseria flavescens SK114
Subsystem of AGORA2 Neisseria flavescens SK114, a genome-scale metabolic model of Neisseria flavescens SK114, version 2.01. It holds 25 reactions and 19 genes.
Reactions are grouped by the subsystem they have in other AGORA2 strains.

1. R07384
   CMP + 2 H+ + Plasmenylethanolamine <=> 1-Alkenyl-2-acylglycerol + CDP-ethanolamine(1-)  (cytoplasm)
   Genes: g.2606.peg.538
   MetaNetX MNXR17268

2. Ethanolamine ammonia-lyase, EC 4.3.1.7
   Ethanolamine => Acetaldehyde + Ammonium  (cytoplasm)
   Genes: g.2606.peg.1318
   Rhea 15316; KEGG R00749; MetaNetX MNXR97968

3. Ethanolamine phosphorylase, EC 4.99.1.-
   Ethanolamine + phosphate => (2-Aminoethyl)phosphonate + Hydrogen peroxide  (cytoplasm)
   Genes: g.2606.peg.1791
   MetaNetX MNXR15609

4. glucosamine-1-phosphate N-acetyltransferase, EC 2.3.1.157
   Acetyl-CoA + D-Glucosamine 1-phosphate => N-Acetyl-D-glucosamine 1-phosphate + CoA + H+  (cytoplasm)
   Genes: 596320.3.1914_5_4.peg
   MetaNetX MNXR2417

5. glutamine synthetase (uaaAgld), EC 6.3.1.2
   ATP + Ammonium + Undecaprenyl-diphospho-N-acetylmuramoyl-(N-acetylglucosamine)-L-alanyl-D-glutamyl-L-lysyl-D-alanyl-D-alanine => ADP + H+ + phosphate + Undecaprenyl-diphospho-N-acetylmuramoyl-(N-acetylglucosamine)-L-alanyl-D-glutaminyl-L-lysyl-D-alanyl-D-alanine  (cytoplasm)
   Genes: g.2606.peg.1620
   MetaNetX MNXR83019

6. Hexadecanoyl(palmitoyl)-glycerol-3-phosphate O-acyltransferase
   Glycerol 3-phosphate + fa6coa,Iso-C16:0 CoA Isohexadecanoyl-CoA <=> 1-hexadecanoyl-sn-glycerol 3-phosphate + CoA  (cytoplasm)
   Genes: g.2606.peg.1823 and g.2606.peg.337
   MetaNetX MNXR80496

7. phosphoglucosamine mutase, EC 5.4.2.10
   D-Glucosamine 1-phosphate <=> D-Glucosamine 6-phosphate  (cytoplasm)
   Genes: 596320.3.1076_3.peg
   MetaNetX MNXR4183

8. Stearoyl-glycerol-3-phosphate O-acyltransferase
   Glycerol 3-phosphate + Stearoyl-CoA (n-C18:0CoA) => 1-octadecanoyl-sn-glycerol 3-phosphate + CoA  (cytoplasm)
   Genes: g.2606.peg.337 and g.2606.peg.1823
   MetaNetX MNXR92341

9. Tetradecanoyl-CoA(myristoyl)-glycerol-3-phosphate O-acyltransferase
   Glycerol 3-phosphate + Tetradecanoyl-CoA (n-C14:0CoA) <=> 1-tetradecanoyl-sn-glycerol 3-phosphate + CoA  (cytoplasm)
   Genes: g.2606.peg.1823 and g.2606.peg.337
   MetaNetX MNXR28660

10. DTDP-4-Dehydrorhamnose 3, 5-Epimerase, EC 5.1.3.13
   dTDP-4-dehydro-6-deoxy-alpha-D-glucose(2-) => dTDP-4-dehydro-6-deoxy-L-mannose(2-)  (cytoplasm)
   Genes: g.2606.peg.1469
   MetaNetX MNXR74752

11. UDP-N-acetylenolpyruvoylglucosamine reductase, EC 1.1.1.158
   H+ + NADPH + UDP-N-acetyl-3-O-(1-carboxyvinyl)-D-glucosamine => NADP+ + UDP-N-acetylmuramate  (cytoplasm)
   Genes: g.2606.peg.308
   MetaNetX MNXR55988

12. UDP-N-acetylmuramoyl-L-alanine synthetase, EC 6.3.2.8
   L-alanine + ATP + UDP-N-acetylmuramate => ADP + H+ + phosphate + UDP-N-acetylmuramoyl-L-alanine  (cytoplasm)
   Genes: g.2606.peg.95
   MetaNetX MNXR55986

13. UDP-N-acetylmuramoyl-L-alanyl-D-glutamate synthetase, EC 6.3.2.9
   ATP + D-Glutamate + UDP-N-acetylmuramoyl-L-alanine => ADP + H+ + phosphate + UDP-N-acetylmuramoyl-L-alanyl-D-glutamate  (cytoplasm)
   Genes: g.2606.peg.953
   MetaNetX MNXR5205

14. UDP-N-acetylmuramoyl-L-alanyl-D-glutamyl-meso-2,6-diaminopimelate synthetase, EC 6.3.2.13
   meso-2,6-Diaminoheptanedioate + ATP + UDP-N-acetylmuramoyl-L-alanyl-D-glutamate => ADP + H+ + phosphate + UDP-N-acetylmuramoyl-L-alanyl-D-gamma-glutamyl-meso-2,6-diaminopimelate  (cytoplasm)
   Genes: g.2606.peg.209
   MetaNetX MNXR5186

15. UDP-N-acetylmuramoyl-L-alanyl-D-glutamyl-meso-2,6-diaminopimeloyl-D-alanyl-D-alanine synthetase, EC 6.3.2.15
   D-Alanyl-D-alanine + ATP + UDP-N-acetylmuramoyl-L-alanyl-D-gamma-glutamyl-meso-2,6-diaminopimelate => ADP + H+ + phosphate + UDP-N-acetylmuramoyl-L-alanyl-D-glutamyl-meso-2,6-diaminopimeloyl-D-alanyl-D-alanine  (cytoplasm)
   Genes: g.2606.peg.800
   MetaNetX MNXR5251

16. phospho-N-acetylmuramoyl-pentapeptide-transferase (meso-2,6-diaminopimelate), EC 2.7.8.13
   Undecaprenyl phosphate + UDP-N-acetylmuramoyl-L-alanyl-D-glutamyl-meso-2,6-diaminopimeloyl-D-alanyl-D-alanine => Undecaprenyl-diphospho-N-acetylmuramoyl-L-alanyl-D-glutamyl-meso-2,6-diaminopimeloyl-D-alanyl-D-alanine + UMP  (cytoplasm)
   Genes: g.2606.peg.538
   MetaNetX MNXR4101

17. UDP-N-acetylglucosamine-N-acetylmuramyl-(pentapeptide)pyrophosphoryl-undecaprenol N-acetylglucosamine transferase, EC 2.4.1.227
   UDP-N-acetyl-alpha-D-glucosamine(2-) + Undecaprenyl-diphospho-N-acetylmuramoyl-L-alanyl-D-glutamyl-meso-2,6-diaminopimeloyl-D-alanyl-D-alanine => H+ + Undecaprenyl-diphospho-N-acetylmuramoyl-(N-acetylglucosamine)-L-ala-D-glu-meso-2,6-diaminopimeloyl-D-ala-D-ala + UDP  (cytoplasm)
   Genes: g.2606.peg.456
   MetaNetX MNXR55985

18. glutamine synthetase (uaagmda), EC 6.3.1.2
   ATP + Ammonium + Undecaprenyl-diphospho-N-acetylmuramoyl-(N-acetylglucosamine)-L-ala-D-glu-meso-2,6-diaminopimeloyl-D-ala-D-ala => ADP + H+ + phosphate + Undecaprenyl-diphospho-N-acetylmuramoyl-(N-acetylglucosamine)-L-alanyl-D-glutaminyl-meso-2,6-diaminopimeloyl-D-alanyl-D-alanine  (cytoplasm)
   Genes: g.2606.peg.1620
   MetaNetX MNXR83021

19. Peptidoglycan subunit synthesis
   Peptidoglycan polymer (n-1 subunits) + H+ + Undecaprenyl-diphospho-N-acetylmuramoyl-(N-acetylglucosamine)-L-ala-D-glu-meso-2,6-diaminopimeloyl-D-ala-D-ala => Peptidoglycan polymer (n subunits) + CO2 + Undecaprenyl diphosphate  (cytoplasm)
   Genes: g.2606.peg.1367
   MetaNetX MNXR67415

20. undecaprenyl-diphosphatase, EC 3.6.1.27
   H2O + Undecaprenyl diphosphate => H+ + phosphate + Undecaprenyl phosphate  (cytoplasm)
   Genes: g.2606.peg.1650
   MetaNetX MNXR55989

21. phospho-N-acetylmuramoyl-pentapeptide-transferase (gamma-glutamate), EC 2.7.8.13
   UDP-N-acetylmuramoyl-L-alanyl-gamma-D-glutamyl-L-lysyl-D-alanyl-D-alanine + Undecaprenyl phosphate => Undecaprenyl-diphospho-N-acetylmuramoyl-L-alanyl-gamma-D-glutamyl-L-lysyl-D-alanyl-D-alanine + UMP  (cytoplasm)
   Genes: g.2606.peg.538
   MetaNetX MNXR55822

22. UDP-N-acetylglucosamine-N-acetylmuramyl-(pentapeptide)pyrophosphoryl-undecaprenol N-acetylglucosamine transferase, EC 2.4.1.227
   Undecaprenyl-diphospho-N-acetylmuramoyl-L-alanyl-gamma-D-glutamyl-L-lysyl-D-alanyl-D-alanine + UDP-N-acetyl-alpha-D-glucosamine(2-) => H+ + Undecaprenyl-diphospho-N-acetylmuramoyl-(N-acetylglucosamine)-L-alanyl-gamma-D-glutamyl-L-lysyl-D-alanyl-D-alanine + UDP  (cytoplasm)
   Genes: g.2606.peg.456
   MetaNetX MNXR55984

23. glutamine synthetase (uaaGgla), EC 6.3.1.2
   ATP + Ammonium + Undecaprenyl-diphospho-N-acetylmuramoyl-(N-acetylglucosamine)-L-alanyl-gamma-D-glutamyl-L-lysyl-D-alanyl-D-alanine => ADP + H+ + phosphate + Undecaprenyl-diphospho-N-acetylmuramoyl-(N-acetylglucosamine)-L-alanyl-D-isoglutaminyl-L-lysyl-D-alanyl-D-alanine  (cytoplasm)
   Genes: g.2606.peg.1620
   MetaNetX MNXR83020

24. Undecaprenyl diphosphate synthase, EC 2.5.1.31
   Farnesyl diphosphate + 8 Isopentenyl diphosphate => 8 Diphosphate + Undecaprenyl diphosphate  (cytoplasm)
   Genes: g.2606.peg.1441
   MetaNetX MNXR55990

25. URFGTT, EC 2.1.1.-
   2-Octaprenyl-6-methoxy-1,4-benzoquinone + S-Adenosyl-L-methionine => 2-Octaprenyl-3-methyl-6-methoxy-1,4-benzoquinone + S-Adenosyl-L-homocysteine + H+  (cytoplasm)
   Genes: 596320.3.1412_13.peg
   MetaNetX MNXR56039